One subsystem of Path2Models BMID000000141758, a genome-scale metabolic model of Bradyrhizobium sp. (strain BTAi1 / ATCC BAA-1182): 29 reactions and 69 genes.
The model assigns no subsystems; reactions are grouped by the KEGG pathway of their KEGG reaction, so a group may be only a fragment of its pathway. Arrows are two-way because the pipeline did not curate directions.

1. Acetyl-CoA:acetyl-CoA C-acetyltransferase, EC 2.3.1.16, 2.3.1.9
   CoA + acetoacetyl-CoA(4-) <-> 2 acetyl-CoA(4-)  (intracellular)
   Genes: BBta_0816 or BBta_2746 or BBta_2912 or BBta_3558 or BBta_3575 or BBta_5006 or BBta_5095 or BBta_5147 or BBta_7072 or BBta_7123 or BBta_7614

2. (S)-3-hydroxy-3-methylglutaryl-CoA acetoacetate-lyase (acetyl-CoA-forming), EC 4.1.3.4
   acetoacetate + acetyl-CoA(4-) <-> (3S)-3-hydroxy-3-methylglutaryl-CoA(5-)  (intracellular)
   Genes: BBta_4049 or MetaCyc_GJBR_3868_MONOMER

3. (S)-3-Hydroxy-3-methylglutaryl-CoA hydro-lyase (trans-3-methylglutaconyl-CoA-forming), EC 4.2.1.18
   H2O + 3-methylglutaconyl-CoA <-> (3S)-3-hydroxy-3-methylglutaryl-CoA(5-)  (intracellular)

4. 3-Methylcrotonoyl-CoA:carbon-dioxide ligase (ADP-forming), EC 6.4.1.4
   H(+) + ADP + phosphate + 3-methylglutaconyl-CoA <-> ATP + 3-methylbut-2-enoyl-CoA + bicarbonate  (intracellular)
   Genes: BBta_4047 or BBta_4048

5. Propanoyl-CoA:carbon-dioxide ligase (ADP-forming), EC 6.4.1.3
   H(+) + (S)-methylmalonyl-CoA(5-) + ADP + phosphate <-> ATP + bicarbonate + propionyl-CoA(4-)  (intracellular)
   Genes: BBta_4902 or BBta_5024

6. (S)-Methylmalonate semialdehyde:NAD+ oxidoreductase (CoA-propanoylating), EC 1.2.1.27
   CoA + NAD(+) + (S)-methylmalonate semialdehyde <-> NADH(2-) + CO(2) + propionyl-CoA(4-)  (intracellular)
   Genes: BBta_3578

7. R07603, EC 1.2.4.4
   2 H(+) + (S)-3-methyl-2-oxovalerate + Thiamine diphosphate <-> CO(2) + 2-Methyl-1-hydroxybutyl-TPP  (intracellular)
   Genes: BBta_0398 or BBta_4459

8. R07604, EC 1.2.4.4
   H(+) + [Dihydrolipoyllysine-residue (2-methylpropanoyl)transferase] S-(2-methylbutanoyl)dihydrolipoyllysine + Thiamine diphosphate <-> 2-Methyl-1-hydroxybutyl-TPP + Enzyme N6-(lipoyl)lysine  (intracellular)
   Genes: BBta_0398 or BBta_4459

9. enzyme N6-(dihydrolipoyl)lysine:NAD+ oxidoreductase, EC 1.8.1.4
   H(+) + NADH(2-) + Enzyme N6-(lipoyl)lysine <-> dihydrolipoylprotein + NAD(+)  (intracellular)
   Genes: BBta_0398 or BBta_4459 or BBta_0395 or BBta_0396 or BBta_6308 or BBta_6309 or BBta_2830 or BBta_4460 or BBta_4462 or BBta_4463

10. (S)-2-methylbutanoyl-CoA:enzyme N6-(dihydrolipoyl)lysine S-(2-methylbutanoyl)transferase, EC 2.3.1.168
   dihydrolipoylprotein + 2-methylbutanoyl-CoA <-> CoA + [Dihydrolipoyllysine-residue (2-methylpropanoyl)transferase] S-(2-methylbutanoyl)dihydrolipoyllysine  (intracellular)
   Genes: BBta_0398 or BBta_4459

11. 3-Hydroxy-2-methylpropanoate:NAD+ oxidoreductase, EC 1.1.1.31, 1.1.1.35
   3-hydroxy-2-isobutyrate + NAD(+) <-> H(+) + NADH(2-) + (S)-methylmalonate semialdehyde  (intracellular)
   Genes: BBta_0817 or BBta_0929 or BBta_1985 or BBta_2897 or BBta_3463 or BBta_3581 or BBta_5125 or MetaCyc_GJBR_892_MONOMER or MetaCyc_GJBR_1902_MONOMER or MetaCyc_GJBR_3296_MONOMER or MetaCyc_GJBR_3412_MONOMER or MetaCyc_GJBR_4907_MONOMER

12. (S)-Methylmalonate semialdehyde:NAD+ oxidoreductase, EC 1.2.1.3
   H2O + NAD(+) + (S)-methylmalonate semialdehyde <-> 2 H(+) + NADH(2-) + methylmalonate(2-)  (intracellular)
   Genes: BBta_1249 or BBta_1974 or BBta_2411 or BBta_2831 or BBta_3841 or BBta_6489 or BBta_6715 or BBta_7827

13. (2S,3S)-3-hydroxy-2-methylbutanoyl-CoA:NAD+ oxidoreductase, EC 1.1.1.178, 1.1.1.35
   H(+) + NADH(2-) + 2-methylacetoacetyl-CoA(4-) <-> (2S,3S)-3-hydroxy-2-methylbutanoyl-CoA(4-) + NAD(+)  (intracellular)
   Genes: BBta_0817

14. (2S,3S)-3-Hydroxy-2-methylbutanoyl-CoA hydro-liase, EC 4.2.1.17
   H2O + 2-methylbut-2-enoyl-CoA <-> (2S,3S)-3-hydroxy-2-methylbutanoyl-CoA(4-)  (intracellular)
   Genes: BBta_0817 or BBta_3005 or BBta_3580

15. L-leucine:NAD+ oxidoreductase (deaminating), EC 1.4.1.9
   H(+) + NADH(2-) + NH4(+) + 4-methyl-2-oxopentanoate <-> L-leucine zwitterion + H2O + NAD(+)  (intracellular)
   Genes: BBta_0618 or BBta_1739

16. L-Leucine:2-oxoglutarate aminotransferase, EC 2.6.1.42, 2.6.1.6, 2.6.1.67
   4-methyl-2-oxopentanoate + L-glutamate <-> L-leucine zwitterion + 2-oxoglutarate  (intracellular)
   Genes: BBta_0618 or BBta_1739 or MetaCyc_GJBR_592_MONOMER or MetaCyc_GJBR_1667_MONOMER

17. L-Valine:2-oxoglutarate aminotransferase, EC 2.6.1.42, 2.6.1.6
   3-methyl-2-oxobutanoate + L-glutamate <-> L-valine zwitterion + 2-oxoglutarate  (intracellular)
   Genes: BBta_0618 or BBta_1739 or MetaCyc_GJBR_592_MONOMER or MetaCyc_GJBR_1667_MONOMER

18. L-Isoleucine:2-oxoglutarate aminotransferase, EC 2.6.1.42, 2.6.1.67
   2-oxoglutarate + L-isoleucine zwitterion <-> (S)-3-methyl-2-oxovalerate + L-glutamate  (intracellular)
   Genes: BBta_0618 or BBta_1739 or MetaCyc_GJBR_592_MONOMER or MetaCyc_GJBR_1667_MONOMER

19. L-Isoleucine:oxygen oxidoreductase (deaminating), EC 1.4.3.2
   H2O + L-isoleucine zwitterion + dioxygen <-> NH4(+) + hydrogen peroxide + (S)-3-methyl-2-oxovalerate  (intracellular)
   Genes: BBta_0618 or BBta_1739

20. L-Valine:NAD+ oxidoreductase(deaminating), EC 1.4.1.23, 1.4.1.9
   H(+) + NADH(2-) + NH4(+) + 3-methyl-2-oxobutanoate <-> L-valine zwitterion + H2O + NAD(+)  (intracellular)
   Genes: BBta_0618 or BBta_1739

21. L-3-amino-isobutanoate:2-oxoglutarate aminotransferase, EC 2.6.1.22
   2-oxoglutarate + (S)-3-aminoisobutyric acid zwitterion <-> L-glutamate + (S)-methylmalonate semialdehyde  (intracellular)
   Genes: BBta_4286 or MetaCyc_GJBR_4096_MONOMER

22. L-Alanine:3-oxopropanoate aminotransferase, EC 2.6.1.18
   L-alanine zwitterion + (S)-methylmalonate semialdehyde <-> (S)-3-aminoisobutyric acid zwitterion + pyruvate  (intracellular)
   Genes: BBta_1722 or BBta_7631

23. 3-Hydroxyisopentyl-CoA hydro-lyase, EC 4.2.1.17
   H2O + 3-methylbut-2-enoyl-CoA <-> 3-hydroxyisovaleryl-CoA  (intracellular)
   Genes: BBta_0817 or BBta_3005 or BBta_3580

24. 3-methylbutanoyl-CoA:(acceptor) 2,3-oxidoreductase, EC 1.3.8.4, 1.3.8.7, 1.3.99.10, 1.3.99.3
   H(+) + isovaleryl-CoA + FAD <-> H(+) + FADH2 + 3-methylbut-2-enoyl-CoA  (intracellular)
   Genes: BBta_6658 or BBta_0668 or BBta_3566 or BBta_4293 or BBta_7841

25. (R)-Methylmalonyl-CoA CoA-carbonylmutase, EC 5.4.99.2
   succinyl-CoA(5-) <-> (R)-methylmalonyl-CoA(5-)  (intracellular)
   Genes: BBta_3021 or BBta_3023

26. Methylmalonyl-CoA epimerase, EC 5.1.99.1
   (R)-methylmalonyl-CoA(5-) <-> (S)-methylmalonyl-CoA(5-)  (intracellular)
   Genes: BBta_4545

27. (S)-3-Hydroxyisobutyryl-CoA hydro-lyase, EC 4.2.1.17
   H2O + methacrylyl-CoA <-> (S)-3-hydroxyisobutyryl-CoA  (intracellular)
   Genes: BBta_0817 or BBta_3005 or BBta_3580

28. 2-methylpropanoyl-CoA:(acceptor) 2,3-oxidoreductase, EC 1.3.8.1, 1.3.8.7, 1.3.99.-, 1.3.99.12
   AH2 + methacrylyl-CoA <-> isobutyryl-CoA + an oxidized electron acceptor  (intracellular)
   Genes: BBta_0668 or BBta_3566 or BBta_4293 or BBta_7841 or BBta_2498 or BBta_2922 or BBta_3103

29. (S)-2-methylbutanoyl-CoA:acceptor 2,3-oxidoreductase, EC 1.3.8.1, 1.3.8.7, 1.3.99.12, 1.3.99.2, 1.3.99.3
   AH2 + 2-methylbut-2-enoyl-CoA <-> 2-methylbutanoyl-CoA + an oxidized electron acceptor  (intracellular)
   Genes: BBta_0668 or BBta_3566 or BBta_4293 or BBta_7841 or BBta_2498 or BBta_2922 or BBta_3103

Genes: BBta_0398, BBta_4459, BBta_0395, BBta_0396, BBta_6308, BBta_6309, BBta_2830, BBta_4460, BBta_4462, BBta_4463, BBta_0816, BBta_2746, BBta_2912, BBta_3558, BBta_3575, BBta_5006, BBta_5095, BBta_5147, BBta_7072, BBta_7123, BBta_7614, BBta_4049, MetaCyc_GJBR_3868_MONOMER, BBta_4047, BBta_4048, BBta_0817, BBta_3005, BBta_3580, BBta_6658, BBta_0668, BBta_3566, BBta_4293, BBta_7841, BBta_0618, BBta_1739, MetaCyc_GJBR_592_MONOMER, MetaCyc_GJBR_1667_MONOMER, BBta_0929, BBta_1985, BBta_2897, BBta_3463, BBta_3581, BBta_5125, MetaCyc_GJBR_892_MONOMER, MetaCyc_GJBR_1902_MONOMER, MetaCyc_GJBR_3296_MONOMER, MetaCyc_GJBR_3412_MONOMER, MetaCyc_GJBR_4907_MONOMER, BBta_3021, BBta_3023, BBta_4545, BBta_4902, BBta_5024, BBta_1249, BBta_1974, BBta_2411, BBta_2831, BBta_3841, BBta_6489, BBta_6715, BBta_7827, BBta_3578, BBta_4286, MetaCyc_GJBR_4096_MONOMER, BBta_2498, BBta_2922, BBta_3103, BBta_1722, BBta_7631

Subsystem: Valine, leucine and isoleucine degradation